One subsystem of AGORA2 Enterococcus faecium VAN 342, a genome-scale metabolic model of Enterococcus faecium VAN 342, version 2.01: 8 reactions and 8 genes.

1. aspartate-semialdehyde dehydrogenase, EC 1.2.1.11
   L-Aspartate 4-semialdehyde + Nicotinamide adenine dinucleotide phosphate + hydrogenphosphate ⇌ 4-Phospho-L-aspartate + proton + Nicotinamide adenine dinucleotide phosphate - reduced  (cytosol)
   Genes: 1157470.3.1142_2.peg

2. aspartate kinase, EC 2.7.2.4
   L-aspartate + ATP ⇌ 4-Phospho-L-aspartate + ADP  (cytosol)
   Genes: 1157470.3.1143.peg

3. glycine cleavage complex, EC 2.1.2.10
   S-Aminomethyldihydrolipoylprotein + 5,6,7,8-Tetrahydrofolate → Dihydrolipolprotein + 5,10-Methylenetetrahydrofolate + Ammonium  (cytosol)
   Genes: unknown gene and SKY_RS14240

4. glycine-cleavage complex, EC 1.8.1.4
   Dihydrolipolprotein + Nicotinamide adenine dinucleotide → proton + Lipoylprotein + Nicotinamide adenine dinucleotide - reduced  (cytosol)
   Genes: (unknown gene and SKY_RS14240) or (SKY_RS14240 and unknown genes

5. Glycine Hydroxymethyltransferase, Reversible, EC 2.1.2.1
   L-serine + 5,6,7,8-Tetrahydrofolate ⇌ Glycine + Water + 5,10-Methylenetetrahydrofolate  (cytosol)
   Genes: 1157470.3.852.peg

6. glycine C-acetyltransferase, EC 2.3.1.29
   Acetyl-CoA + Glycine ⇌ L-2-amino-3-oxobutanoic acid + Coenzyme A  (cytosol)
   Genes: 1157470.3.2310_4.peg

7. 3-Phospho-D-glycerateNAD+ 2-oxidoreductase, EC 1.1.1.95
   3-Phospho-D-glycerate + Nicotinamide adenine dinucleotide ⇌ 3-phosphonatooxypyruvate(3-) + proton + Nicotinamide adenine dinucleotide - reduced  (cytosol)
   Genes: 1157470.3.536.peg or 1157470.3.810.peg

8. L-threonine dehydrogenase, EC 1.1.1.103
   Nicotinamide adenine dinucleotide + L-threonine → L-2-amino-3-oxobutanoic acid + proton + Nicotinamide adenine dinucleotide - reduced  (cytosol)
   Genes: 1157470.3.2309.peg

Genes: 1157470.3.1142_2.peg, 1157470.3.1143.peg, SKY_RS14240, 1157470.3.852.peg, 1157470.3.2310_4.peg, 1157470.3.536.peg, 1157470.3.810.peg, 1157470.3.2309.peg

Subsystem: Glycine, serine, alanine, and threonine metabolism